# Bacterial secretion system - Enterococcus faecalis Symbioflor 1
KEGG pathway efs03070
Organism: Enterococcus faecalis Symbioflor 1 (Prokaryotes > Bacteria > Bacilli > Enterococcus)
Projected from a reference pathway through KEGG orthologs, so not all of it need apply to this organism.
Class: Environmental Information Processing > Membrane transport

Genes
secA (EFS1_1574): protein translocase subunit secA [K03070; EC 7.4.2.8]
secE (EFS1_2194): preprotein translocase subunit SecE [K03073]
secG (EFS1_2093): preprotein translocase subunit SecG [K03075]
secY (EFS1_0169): preprotein translocase subunit SecY [K03076]
ffh (EFS1_1455): signal recognition particle protein [K03106; EC 3.6.5.4]
ftsY (EFS1_2525): fused signal recognition particle receptor [K03110]
EFS1_0381: TraG family protein [K03205; EC 7.4.2.8]
EFS1_0723: preprotein translocase subunit YajC [K03210]
